Phenylalanine, tyrosine and tryptophan biosynthesis in Helicobacter cinaedi
Subsystem of 213.62 (emmamglass/PATHGENN), a genome-scale metabolic model of Helicobacter cinaedi. It holds 18 reactions and 19 genes.
The model file names no subsystems; reactions are grouped by the subsystem or pathway that their identifiers have in BiGG, VMH, KEGG or MetaCyc, so a group may be only a fragment of its pathway.
The model names genes by KEGG entries, such as hcb:HCBAA847_2248. These are probably homologs, not this organism's own genes.

1. Shikimate 5-Dehydrogenase (rxn27110_c), EC 1.1.1.25, 1.1.1.282
   Shikimate + NADP <=> NADPH + H+ + 3-Dehydroshikimate  (cytosol)
   Genes: hcb:HCBAA847_2248

2. 3-DEHYDROQUINATE-DEHYDRATASE-RXN (rxn30580_c), EC 4.2.1.10
   5-Dehydroquinate <=> 3-Dehydroshikimate + H2O  (cytosol)
   Genes: hcb:HCBAA847_0172

3. L-Arogenate hydro-lyase (decarboxylating) (rxn19253_c), EC 4.2.1.51, 4.2.1.91
   Pretyrosine + H+ => H2O + CO2 + L-Phenylalanine  (cytosol)
   Genes: hcp:HCN_0475 or lri:NCTC12151_00836 or ful:C4N20_13790 or anx:ACH33_05130

4. ATP:shikimate 3-phosphotransferase (rxn38710_c), EC 2.7.1.71
   ATP + Shikimate <=> 3-phosphoshikimate + ADP + H+  (cytosol)
   Genes: hcp:HCN_0251

5. 3-Phosphoshikimate 1-Carboxyvinyltransferase (rxn33166_c), EC 2.5.1.19
   Phosphoenolpyruvate + 3-phosphoshikimate => Phosphate + 5-O--1-Carboxyvinyl-3-phosphoshikimate  (cytosol)
   Genes: hcp:HCN_1275

6. Chorismate Synthase (rxn32460_c), EC 4.2.3.5
   5-O--1-Carboxyvinyl-3-phosphoshikimate => Phosphate + Chorismate  (cytosol)
   Genes: hcp:HCN_0163

7. ANS (rxn38043_c), EC 4.1.3.27
   Chorismate + L-Glutamine => Anthranilate + Pyruvate + L-Glutamate + H+  (cytosol)
   Genes: hcp:HCN_0547 or hcp:HCN_0546

8. ANPRT (rxn38274_c), EC 2.4.2.18
   PRPP + Anthranilate => N-5-phosphoribosyl-anthranilate + PPi + H+  (cytosol)
   Genes: hcp:HCN_0547 or daa:AKL17_1428

9. Pra Isomerase (rxn28082_c), EC 5.3.1.24
   N-5-phosphoribosyl-anthranilate <=> 1-(2-carboxyphenylamino)-1-deoxyribulose 5-phosphate  (cytosol)
   Genes: hcp:HCN_1114

10. 1-(2-Carboxyphenylamino)-1-deoxy-D-ribulose-5-phosphate (rxn33706_c), EC 4.1.1.48
   1-(2-carboxyphenylamino)-1-deoxyribulose 5-phosphate + H+ => H2O + CO2 + Indoleglycerol phosphate  (cytosol)
   Genes: hcb:HCBAA847_0133 or hcp:HCN_1114

11. (1S,2R)-1-C-(Indol-3-Yl)Glycerol 3-Phosphate D-Glyceraldehyde-3-Phosphate-Lyase (rxn33281_c), EC 4.1.2.8, 4.2.1.20
   Indoleglycerol phosphate <=> indol + Glyceraldehyde3-phosphate  (cytosol)
   Genes: hcp:HCN_1046 or hcp:HCN_1045

12. L-Serine hydro-lyase (adding indoleglycerol-phosphate) (rxn30979_c), EC 4.2.1.122, 4.2.1.20
   L-Serine + indol => L-Tryptophan + H2O  (cytosol)
   Genes: hcp:HCN_1046 or hcp:HCN_1045

13. Chorismate Pyruvate-Lyase (Amino-Accepting; Anthranilate-Forming) (rxn32242_c), EC 4.1.3.27
   NH3 + Chorismate => H2O + Pyruvate + H+ + Anthranilate  (cytosol)
   Genes: hcp:HCN_0547 or hcp:HCN_0546

14. Chorismate Mutase (rxn33299_c), EC 5.4.99.5
   Chorismate => Prephenate  (cytosol)
   Genes: hcp:HCN_0475

15. Prephenate Dehydratase (rxn33346_c), EC 4.2.1.51, 4.2.1.91
   Prephenate + H+ => H2O + CO2 + Phenylpyruvate  (cytosol)
   Genes: hcp:HCN_0475 or lri:NCTC12151_00836 or ful:C4N20_13790 or anx:ACH33_05130

16. Prephenate Dehydrogenase (rxn33078_c), EC 1.3.1.12
   NAD + Prephenate => NADH + CO2 + p-hydroxyphenylpyruvate  (cytosol)
   Genes: hcp:HCN_0129

17. Dahpsyn-Rxn.N (rxn38069_c), EC 2.5.1.54, 4.1.2.15
   H2O + Phosphoenolpyruvate + D-Erythrose4-phosphate => Phosphate + DAHP  (cytosol)
   Genes: hcp:HCN_1595

18. 3-Dehydroquinate-Synthase-Rxn.D (rxn32559_c), EC 4.2.3.4
   DAHP => Phosphate + 5-Dehydroquinate  (cytosol)
   Genes: hcp:HCN_1747